SRR9205914.asm1 (Gibbons-Lab/2021_microbiome_course_data): genome-scale metabolic model of an organism or community that the file does not name
File SRR9205914.asm1.xml.gz in the GitHub repository Gibbons-Lab/2021_microbiome_course_data.
Description: This model was built with CarveMe version 1.5.1

The model has 2003 reactions, 1245 metabolites and 520 genes. Metabolites by compartment: cytosol 832, periplasm 215, extracellular space 198.
The model file names no subsystems; reactions are grouped by the subsystem or pathway that their identifiers have in BiGG, VMH, KEGG or MetaCyc, so a group may be only a fragment of its pathway.

Subsystems (reactions, genes):
- Exchange and demand reactions: 191, 0
- Transport, Inner Membrane: 153, 46
- Transport: 104, 55
- Nucleotide Salvage Pathway: 102, 45
- Alternate Carbon Metabolism: 94, 75
- Glycerophospholipid metabolism: 94, 12
- Cofactor and Prosthetic Group Biosynthesis: 90, 77
- PHAs Metabolism: 70, 3
- Transport, Outer Membrane Porin: 66, 2
- Inorganic Ion Transport and Metabolism: 51, 35
- Cell Envelope Biosynthesis: 46, 28
- Nucleotide Metabolism: 46, 18
- Transport, extracellular: 32, 20
- Amino Acid Metabolism: 30, 20
- Glycolysis / Gluconeogenesis: 29, 36
- Reactions with no subsystem: 28, 21
- Purine and Pyrimidine Biosynthesis: 28, 28
- Arginine and proline metabolism: 26, 21
- Murein Recycling: 23, 10
- Methionine Metabolism: 23, 12
- Oxidative Phosphorylation: 23, 26
- Transport, Outer Membrane: 22, 7
- Histidine metabolism: 21, 15
- Pyruvate metabolism: 20, 24
- Valine, leucine, and isoleucine metabolism: 20, 15
- Pyrimidine metabolism: 19, 5
- Tyrosine, Tryptophan, and Phenylalanine Metabolism: 18, 16
- Butanoate metabolism: 17, 12
- Membrane Lipid Metabolism: 16, 9
- Folate Metabolism: 16, 15
- Transport, solvent extrusion: 16, 7
- Threonine and Lysine Metabolism: 16, 21
- Fatty Acid Metabolism: 16, 6
- Cysteine Metabolism: 15, 15
- Cofactor and Prosthetic Group Metabolism: 15, 19
- Glycine and Serine Metabolism: 14, 15
- Amino acids and related molecules: 13, 12
- Citric Acid Cycle: 12, 12
- Pentose phosphate pathway: 12, 10
- Xenobiotic tolerance: 11, 3
- Nucleotides and nucleic acids: 10, 6
- ATP-driven transport: 10, 4
- Starch and sucrose metabolism: 10, 11
- Alanine and Aspartate Metabolism: 9, 10
- Central Metabolism: 8, 12
- Purine metabolism: 8, 5
- Polyprenyl Metabolism: 8, 4
- Glutamate metabolism: 8, 10
- Murein Biosynthesis: 8, 5
- Metabolite Repair: 8, 1
- Lysine biosynthesis: 7, 6
- Glycine, serine and threonine metabolism: 7, 9
- NAD Metabolism: 7, 6
- Lipid Metabolism: 7, 4
- Fructose and mannose metabolism: 6, 4
- Carbohydrates and related molecules: 6, 4
- Folate biosynthesis: 6, 3
- Valine, leucine and isoleucine degradation: 6, 3
- Iron uptake and metabolism: 6, 4
- Lipids: 5, 6
- Fatty Acid Degradation: 5, 6
- Nucleotides: 5, 2
- Transport, ABC system: 5, 5
- Nitrogen metabolism: 5, 4
- Methylglyoxal Metabolism: 5, 7
- Aromatic Compound degradation: 5, 2
- Fatty acid activation: 5, 5
- Anaplerotic Reactions: 5, 5
- Propanoate metabolism: 4, 2
- Selenoamino acid metabolism: 4, 3
- Energy Production and Conversion: 4, 3
- Alginate biosynthesis: 4, 2
- Pyrimidine catabolism: 4, 2
- Heavy Metal Tolerance: 4, 2
- Redox Metabolism: 4, 4
- Galactose metabolism: 4, 3
- Glyoxylate and dicarboxylate metabolism: 4, 4
- Fatty acid synthesis: 4, 6
- Terpenoid backbone biosynthesis: 4, 3
- Xylan Metabolism: 4, 2
- Carbohydrate Metabolism: 3, 2
- Pentose and glucuronate interconversions: 3, 2
- Amino acid metabolism: Valine, Leucine and Isoleucine biosynthesis: 3, 2
- Riboflavin metabolism: 3, 4
- Purine metabolism (De novo): 3, 4
- Sulfur metabolism: 3, 1
- Nicotinate and nicotinamide metabolism: 3, 1
- Secondary transporters: 3, 3
- Alternate Carbon and Nitrogen source, D Amino acids Metabolism: 3, 1
- One carbon pool by folate: 3, 5
- Stickland Reaction: 3, 2
- Channel-type facilitator: 3, 6
- Cell Wall/Membrane/Envelope Metabolism: 3, 3
- TCA cycle: 3, 5
- Pantothenate and CoA biosynthesis: 2, 2
- Transport of unknown mechanism: 2, 0
- beta-Alanine metabolism: 2, 3
- Phenylalanine, tyrosine and tryptophan biosynthesis: 2, 2
- ROS Detoxification: 2, 3
- Energy Metabolism: 2, 3
- Glucan Metabolism: 2, 2
- Mannan Metabolism: 2, 1
- Biomass and maintenance functions: 2, 2
- Gluconeogenesis: 2, 1
- Aminosugar metabolism: 2, 3
- Alternate Carbon: 1, 1
- Urea cycle and metabolism of amino groups: 1, 0
- PHB byosynthesis: 1, 1
- Aminosugars metabolism: 1, 0
- Alternate Carbon, Butanediol Metabolism: 1, 1
- Amino acid metabolism: Cysteine and Methionine metabolism: 1, 1
- IMP Biosynthesis: 1, 2
- Glycerolipid metabolism: 1, 3
- Ubiquinone Biosynthesis: 1, 1
- Cofactor and Prosthetic Group Biosynthesis, Pantothenate and CoA Biosynthesis: 1, 1
- Urea cycle/amino group metabolism: 1, 1
- Cell Envelope Biosynthesis, Cellulose Metabolism: 1, 1
- Other Amino Acid Metabolism: 1, 2
- Other function: 1, 1
- Membrane bioenergetics: 1, 2
- Cholesterol metabolism: 1, 3
- Alternate Carbon, Ascorbate and Aldarate Metabolism: 1, 0
- Putative Transporters: 1, 1
- Glyoxylate Metabolism: 1, 1
- Photorespiration/Glyoxylate Degredation: 1, 1
- Glutathione metabolism: 1, 2
- Teichoic acid biosynthesis: 1, 1
- Sulfite metabolism: 1, 0
- Citrate cycle (TCA cycle): 1, 1
- Fatty acid elongation: 1, 5
- Laminarine Metabolism: 1, 2
- Lysine metabolism: 1, 1
- Cofactor and Prosthetic Group Biosynthesis, Terpenoid backbone biosynthesis: 1, 1
- Inositol phosphate metabolism: 1, 0
- Cofactor biosynthesis: Folate biosynthesis: 1, 2
- Other: 1, 0
- Nitrite metabolism: 1, 1
- Ubiquinone and other terpenoid-quinone biosynthesis: 1, 0
- Vitamin B6 metabolism: 1, 0
- Aromatic Compounds Degradation, Phenylacetyl CoA Catabolom: 1, 0
- Vitamins and Cofactor Biosynthesis: 1, 1
- CoA Biosynthesis: 1, 1
- Translation: 1, 1
- PEP-dependent transporter: 1, 1
- Glycogen and sucrose metabolism: 1, 1
- Thiamine metabolism: 1, 0
- Tryptophan metabolism: 1, 2
- Peptidoglycan Metabolism: 1, 1

Biomass reaction Biomass reaction: 0.000223 10-Formyltetrahydrofolate + 0.513689 L-Alanine + 0.000223 S-Adenosyl-L-methionine + 0.295792 L-Arginine + 0.241055 L-Asparagine + 0.241055 L-Aspartate + 54.1248 ATP + 0.005205 Calcium + 0.005205 Chloride + 0.000576 Coenzyme A + 0.0001 Co2+ + 0.133508 CTP + 0.000709 Copper + 0.09158 L-Cysteine + 0.026166 DATP + 0.027017 DCTP + 0.027017 DGTP + 0.026166 DTTP + 0.000223 Flavin adenine dinucleotide oxidized + 0.006715 Fe2+ + 0.007808 Iron (Fe3+) + 0.26316 L-Glutamine + 0.26316 L-Glutamate + 0.612638 Glycine + 0.215096 GTP + 48.6015 H2O + 0.094738 L-Histidine + 0.290529 L-Isoleucine + 0.195193 Potassium + 0.450531 L-Leucine + 0.343161 L-Lysine + 0.153686 L-Methionine + 0.008675 Magnesium + 0.000223 5,10-Methylenetetrahydrofolate + 0.000691 Manganese + 0.0001 Menaquinol 8 + 0.001831 Nicotinamide adenine dinucleotide + 0.000447 Nicotinamide adenine dinucleotide phosphate + 0.185265 L-Phenylalanine + 0.221055 L-Proline + 0.000223 Pyridoxal 5'-phosphate + 0.000223 Riboflavin C17H20N4O6 + 0.215792 L-Serine + 0.004338 Sulfate + 0.000223 5,6,7,8-Tetrahydrofolate + 0.000223 Thiamine diphosphate + 0.253687 L-Threonine + 0.056843 L-Tryptophan + 0.137896 L-Tyrosine + 0.1 Undecaprenyl-diphospho-N-acetylmuramoyl-(N-acetylglucosamine)-L-ala-D-glu-meso-2,6-diaminopimeloyl-D-ala-D-ala + 0.144104 UTP + 0.423162 L-Valine + 0.000341 Zinc => 53.95 ADP + 53.95 H+ + 53.9457 Phosphate + 0.773903 Diphosphate